One subsystem of iML1515-ROS (RamanLab/minRerouting), a genome-scale metabolic model of Escherichia coli str. K-12 substr. MG1655: 232 reactions and 231 genes.
The model file names no subsystems; reactions are grouped by the subsystem or pathway that their identifiers have in BiGG, VMH, KEGG or MetaCyc, so a group may be only a fragment of its pathway.

1. 1,3-propanediol dehydrogenase
   3-Hydroxypropanal + H+ + NADPH <=> 1,3-Propanediol + NADP+  (cytosol)
   Genes: yqhD

2. 2 deoxyglucose 6 phosphatase, EC 3.1.3.68
   2 Deoxy D glucose 6 phosphate + H2O => 2 Deoxy D glucose + Phosphate  (cytosol)
   Genes: yigL or hxpB or hxpA or cof

3. 2-hydroxyethyldisulfide reductase
   2-hydroxyethyldisulfide + 2 Reduced glutathione => Oxidized glutathione + 2 Mercaptoethanol  (cytosol)
   Genes: yghU or yfcG

4. 2-hydroxycyclohepta-1,4,6-triene-1-carboxyl-CoA thioesterase
   2-hydroxycyclohepta-1,4,6-triene-1-carboxyl-CoA + H2O => 2-hydroxycyclohepta-1,4,6-triene-1-carboxylate + CoA  (cytosol)
   Genes: paaY

5. 3-hydroxycinnamate hydroxylase, EC 1.14.13.127
   3-hydroxycinnamic acid + H+ + NADH + O2 => 2,3-dihydroxicinnamic acid + H2O + NAD+  (cytosol)
   Genes: mhpA Closed in the default model.

6. 2,3-dihydroxycinnamate 1,2-dioxygenase, EC 1.13.11.16
   2,3-dihydroxicinnamic acid + O2 => H+ + 2-hydroxy-6-ketononatrienedioate  (cytosol)
   Genes: mhpB Closed in the default model.

7. 2-hydroxy-6-ketononotrienedioate hydrolase, EC 3.7.1.14
   H2O + 2-hydroxy-6-ketononatrienedioate => Fumarate + H+ + 2-Oxopent-4-enoate  (cytosol)
   Genes: mhpC Closed in the default model.

8. 2-oxopent-4-enoate hydratase, EC 4.2.1.80
   H2O + 2-Oxopent-4-enoate => 4-Hydroxy-2-oxopentanoate  (cytosol)
   Genes: mhpD Closed in the default model.

9. 4-hydroxy-2-oxopentanoate aldolase, EC 4.1.2, 4.1.2.n4, 4.1.3.39
   4-Hydroxy-2-oxopentanoate => Acetaldehyde + Pyruvate  (cytosol)
   Genes: mhpE Closed in the default model.

10. Aldehyde dehydrogenase (acetaldehyde, NADP), EC 1.2.1.-, 1.2.1.4, 1.2.1.5
   Acetaldehyde + H2O + NADP+ => Acetate + 2 H+ + NADPH  (cytosol)
   Genes: aldB or yqhD or yghA or ybbO or ahr

11. 2-dehydro-3-deoxy-D-arabinonate Aldolase
   2-dehydro-3-deoxy-D-arabinonate <=> Glycolaldehyde + Pyruvate  (cytosol)
   Genes: yjhH or yagE

12. 2-dehydro-3-deoxy-6-phosphogalactonate aldolase, EC 4.1.2.21, 4.1.2.55
   2-Dehydro-3-deoxy-D-galactonate 6-phosphate <=> Glyceraldehyde 3-phosphate + Pyruvate  (cytosol)
   Genes: dgoA

13. Glyceraldehyde-3-phosphate phosphatase
   Glyceraldehyde 3-phosphate + H2O => D-Glyceraldehyde + Phosphate  (cytosol)
   Genes: hxpB

14. Alcohol dehydrogenase (glycerol), EC 1.1.1.21, 1.1.1.72
   D-Glyceraldehyde + H+ + NADH <=> Glycerol + NAD+  (cytosol)
   Genes: adhP or adhE

15. Glycerol dehydrogenase, EC 1.1.1.6
   Glycerol + NAD+ => Dihydroxyacetone + H+ + NADH  (cytosol)
   Genes: gldA

16. Dihydroxyacetone phosphotransferase, EC 2.7.1.121
   Dihydroxyacetone + Phosphoenolpyruvate => Dihydroxyacetone phosphate + Pyruvate  (cytosol)
   Genes: dhaK and dhaM and ptsI and ptsH and dhaL

17. Alkaline phosphatase, EC 3.1.3, 3.1.3.1, 3.1.3.2
   Dihydroxyacetone phosphate + H2O => Dihydroxyacetone + Phosphate  (cytosol)
   Genes: yqaB

18. L-fuculose 1-phosphate aldolase, EC 4.1.2.17
   L-Fuculose 1-phosphate <=> Dihydroxyacetone phosphate + L-Lactaldehyde  (cytosol)
   Genes: ygbL or fucA

19. Glycerol-3-phosphate dehydrogenase (NADP), EC 1.1.1.94
   Glycerol 3-phosphate + NADP+ <=> Dihydroxyacetone phosphate + H+ + NADPH  (cytosol)
   Genes: gpsA

20. Tagatose-bisphosphate aldolase, EC 4.1.2.40
   D-Tagatose 1,6-biphosphate <=> Dihydroxyacetone phosphate + Glyceraldehyde 3-phosphate  (cytosol)
   Genes: (kbaZ and kbaY) or (gatZ and gatY)

21. Lactaldehyde dehydrogenase, EC 1.2.1.22
   H2O + L-Lactaldehyde + NAD+ => 2 H+ + L-Lactate + NADH  (cytosol)
   Genes: aldA

22. Lacaldehyde reductase (S-propane-1,2-diol forming), EC 1.1.1.77
   H+ + L-Lactaldehyde + NADH => (S)-Propane-1,2-diol + NAD+  (cytosol)
   Genes: fucO Closed in the default model.

23. Lacaldehyde reductase (S-propane-1,2-diol forming)
   H+ + L-Lactaldehyde + NADPH => (S)-Propane-1,2-diol + NADP+  (cytosol)
   Genes: yahK

24. 2-keto-3-deoxy-L-rhamnonate aldolase
   2-dehydro-3-deoxy-L-rhamnonate <=> L-Lactaldehyde + Pyruvate  (cytosol)
   Genes: yfaU

25. Glycerol kinase, EC 2.7.1.30
   ATP + Glycerol => ADP + Glycerol 3-phosphate + H+  (cytosol)
   Genes: glpK Closed in the default model.

26. Glycerol-3-phosphatase, EC 3.1.3.2, 3.1.3.21
   Glycerol 3-phosphate + H2O => Glycerol + Phosphate  (cytosol)
   Genes: ybiV or umpH

27. 3-Hydroxypropanal Dehydrogenase
   3-Hydroxypropanal + H2O + NAD+ => 3-Hydroxypropanoate + 2 H+ + NADH  (cytosol)
   Genes: puuC

28. 3-(3-hydroxy-phenyl)propionate hydroxylase, EC 1.14.13.127
   3-(3-hydroxy-phenyl)propionate + H+ + NADH + O2 => 3-(2,3-Dihydroxyphenyl)propanoate + H2O + NAD+  (cytosol)
   Genes: mhpA Closed in the default model.

29. 2,3-dihydroxypheylpropionate 1,2-dioxygenase, EC 1.13.11.16
   3-(2,3-Dihydroxyphenyl)propanoate + O2 => H+ + 2-Hydroxy-6-oxonona-2,4-diene-1,9-dioate  (cytosol)
   Genes: mhpB Closed in the default model.

30. 2-hydroxy-6-ketonona-2,4-dienedioic acid hydrolase, EC 3.7.1.14
   H2O + 2-Hydroxy-6-oxonona-2,4-diene-1,9-dioate => H+ + 2-Oxopent-4-enoate + Succinate  (cytosol)
   Genes: mhpC Closed in the default model.

31. Propanoyl-CoA: succinate CoA-transferase, EC 2.8.3.1
   Propanoyl-CoA + Succinate => Propionate (n-C3:0) + Succinyl-CoA  (cytosol)
   Genes: scpC

32. Acetate-CoA ligase (ADP-forming), EC 6.2.1.13
   ATP + CoA + Propionate (n-C3:0) => ADP + Phosphate + Propanoyl-CoA  (cytosol)
   Genes: acs or prpE Closed in the default model.

33. 2-methylcitrate synthase, EC 2.3.3.5
   H2O + Oxaloacetate + Propanoyl-CoA => 2-Methylcitrate + CoA + H+  (cytosol)
   Genes: prpC Closed in the default model.

34. 2-methylcitrate dehydratase, EC 4.2.1.79
   2-Methylcitrate => Cis-2-Methylaconitate + H2O  (cytosol)
   Genes: prpD Closed in the default model.

35. 2-methylisocitrate dehydratase, EC 4.2.1.99
   Cis-2-Methylaconitate + H2O + 0.00149197 H+ + 0.000651816 NADH + 0.000231738 O2 + 0.000840157 Superoxide anion => 0.00107189 Hydrogen peroxide + Methylisocitrate + 0.000651816 NAD+  (cytosol)
   Genes: acnB

36. Methylisocitrate lyase, EC 4.1.3.30
   Methylisocitrate => Pyruvate + Succinate  (cytosol)
   Genes: prpB Closed in the default model.

37. Propanoyl-CoA:NADP+ 2-oxidoreductase, EC 1.3.1.-, 1.3.1.84
   NADP+ + Propanoyl-CoA <=> H+ + NADPH + Propenoyl-CoA  (cytosol)
   Genes: yhdH

38. Phosphate acetyltransferase, EC 2.3.1.222, 2.3.1.8
   Phosphate + Propanoyl-CoA => CoA + Propanoyl phosphate  (cytosol)
   Genes: pta

39. Propionate kinase, EC 2.7.2.15
   ADP + Propanoyl phosphate <=> ATP + Propionate (n-C3:0)  (cytosol)
   Genes: tdcD

40. Methylmalonyl-CoA mutase
   Succinyl-CoA => (S)-Methylmalonyl-CoA  (cytosol)
   Genes: scpA

41. Methylmalonyl-CoA decarboxylase, EC 4.1.1.41, 4.1.1.9
   H+ + (S)-Methylmalonyl-CoA => CO2 + Propanoyl-CoA  (cytosol)
   Genes: scpB

42. Arabinose-5-phosphate isomerase, EC 5.3.1.13
   D-Ribulose 5-phosphate <=> D-Arabinose 5-phosphate  (cytosol)
   Genes: kdsD or gutQ

43. Alpha-amylase
   1,4-alpha-D-glucan => Maltohexaose  (cytosol)
   Genes: amyA

44. Amylomaltase (maltohexaose), EC 2.4.1.25
   Maltose + Maltohexaose => D-Glucose + Maltoheptaose  (cytosol)
   Genes: malQ Closed in the default model.

45. D-glucose O-acetyltransferase, EC 2.3.1.79
   Acetyl-CoA + D-Glucose <=> 6-Acetyl-D-glucose + CoA  (cytosol)
   Genes: maa

46. Xylose isomerase, EC 5.3.1.5
   D-Glucose => D-Fructose  (cytosol)
   Genes: xylA Closed in the default model.

47. Hexokinase (D-fructose:ATP), EC 2.7.1.1, 2.7.1.4
   ATP + D-Fructose => ADP + D-Fructose 6-phosphate + H+  (cytosol)
   Genes: mak

48. Allulose 6-phosphate epimerase, EC 5.1.3, 5.1.3.-
   Allulose 6-phosphate <=> D-Fructose 6-phosphate  (cytosol)
   Genes: alsE

49. D-fructose 6-phosphate phosphatase
   D-Fructose 6-phosphate + H2O => D-Fructose + Phosphate  (cytosol)
   Genes: ybiV or yidA or yqaB or hxpA or yigL

50. Mannose-6-phosphate isomerase, EC 5.3.1.8
   D-Mannose 6-phosphate <=> D-Fructose 6-phosphate  (cytosol)
   Genes: manA

51. Maltodextrin glucosidase (maltoheptaose), EC 3.2.1.20
   H2O + Maltoheptaose => D-Glucose + Maltohexaose  (cytosol)
   Genes: malZ Closed in the default model.

52. Maltodextrin glucosidase (maltohexaose), EC 3.2.1.20
   H2O + Maltohexaose => D-Glucose + Maltopentaose  (cytosol)
   Genes: malZ Closed in the default model.

53. Amylomaltase (maltopentaose), EC 2.4.1.25
   Maltose + Maltopentaose => D-Glucose + Maltohexaose  (cytosol)
   Genes: malQ Closed in the default model.

54. Maltodextrin phosphorylase (maltohexaose), EC 2.4.1.1
   Maltohexaose + Phosphate => D-Glucose 1-phosphate + Maltopentaose  (cytosol)
   Genes: malP Closed in the default model.

55. Phosphoglucomutase, EC 5.4.2.2, 5.4.2.5, 5.4.2.8
   D-Glucose 1-phosphate <=> D-Glucose 6-phosphate  (cytosol)
   Genes: yqaB or pgm or ycjU

56. Fructoselysine phosphate deglycase
   Fructoselysine Phosphate + H2O <=> D-Glucose 6-phosphate + L-Lysine  (cytosol)
   Genes: frlB

57. Alpha,alpha-trehalose-phosphate synthase (UDP-forming), EC 2.4.1.15
   D-Glucose 6-phosphate + UDPglucose => H+ + Alpha,alpha'-Trehalose 6-phosphate + UDP  (cytosol)
   Genes: otsA Closed in the default model.

58. Trehalose-6-phosphate hydrolase, EC 3.2.1.122, 3.2.1.93
   H2O + Alpha,alpha'-Trehalose 6-phosphate => D-Glucose 6-phosphate + D-Glucose  (cytosol)
   Genes: treC

59. Trehalose-phosphatase, EC 3.1.3.12
   H2O + Alpha,alpha'-Trehalose 6-phosphate => Phosphate + Trehalose  (cytosol)
   Genes: otsB Closed in the default model.

60. Alpha,alpha-trehalase, EC 3.2.1.28
   H2O + Trehalose => 2 D-Glucose  (cytosol)
   Genes: treF Closed in the default model.

61. UDPglucose--hexose-1-phosphate uridylyltransferase, EC 2.7.7.12
   Alpha-D-Galactose 1-phosphate + UDPglucose <=> D-Glucose 1-phosphate + UDPgalactose  (cytosol)
   Genes: galT

62. UDPglucose 4-epimerase, EC 5.1.3.2
   UDPglucose <=> UDPgalactose  (cytosol)
   Genes: galE

63. Maltodextrin glucosidase (maltopentaose), EC 3.2.1.20, 3.2.1.74
   H2O + Maltopentaose => D-Glucose + Maltotetraose  (cytosol)
   Genes: malZ Closed in the default model.

64. Amylomaltase (maltotetraose), EC 2.4.1.25
   Maltose + Maltotetraose => D-Glucose + Maltopentaose  (cytosol)
   Genes: malQ Closed in the default model.

65. Maltodextrin phosphorylase (maltopentaose), EC 2.4.1.1
   Maltopentaose + Phosphate => D-Glucose 1-phosphate + Maltotetraose  (cytosol)
   Genes: malP Closed in the default model.

66. Maltodextrin glucosidase (maltotetraose)
   H2O + Maltotetraose => D-Glucose + Maltotriose  (cytosol)
   Genes: malZ Closed in the default model.

67. Amylomaltase (maltotriose), EC 2.4.1.25
   Maltose + Maltotriose => D-Glucose + Maltotetraose  (cytosol)
   Genes: malQ Closed in the default model.

68. Maltodextrin glucosidase (maltotriose), EC 3.2.1.20
   H2O + Maltotriose => D-Glucose + Maltose  (cytosol)
   Genes: malZ Closed in the default model.

69. Maltose O-acetyltransferase, EC 2.3.1.79
   Acetyl-CoA + Maltose <=> Acetyl-maltose + CoA  (cytosol)
   Genes: maa

70. Maltodextrin phosphorylase (maltoheptaose), EC 2.4.1.1
   Maltoheptaose + Phosphate => D-Glucose 1-phosphate + Maltohexaose  (cytosol)
   Genes: malP Closed in the default model.

71. Alpha-amylase (periplasm)
   1,4-alpha-D-glucan => Maltohexaose  (periplasm)
   Genes: malS

72. Arbutin 6-phosphate glucohydrolase, EC 3.2.1.86
   Arbutin 6-phosphate + H2O => D-Glucose 6-phosphate + Hydroquinone  (cytosol)
   Genes: bglA or bglB or ascB

73. N-acetylmuramate 6-phosphate hydrolase, EC 4.2.1.126
   N-acetylmuramate 6-phosphate + H2O => N-Acetyl-D-glucosamine 6-phosphate + D-Lactate  (cytosol)
   Genes: murQ

74. N-acetylglucosamine-6-phosphate deacetylase, EC 3.5.1.25
   N-Acetyl-D-glucosamine 6-phosphate + H2O => Acetate + D-Glucosamine 6-phosphate  (cytosol)
   Genes: nagA Closed in the default model.

75. Glucosamine-6-phosphate deaminase, EC 3.5.99.6
   D-Glucosamine 6-phosphate + H2O => D-Fructose 6-phosphate + Ammonium  (cytosol)
   Genes: nagB Closed in the default model.

76. N-acetylmannosamine 6-phosphate epimerase, EC 5.1.3.9
   N-Acetyl-D-mannosamine 6-phosphate <=> N-Acetyl-D-glucosamine 6-phosphate  (cytosol)
   Genes: nanE

77. N-Acetylneuraminate lyase, EC 4.1.3.3
   N-Acetylneuraminate => N-Acetyl-D-mannosamine + Pyruvate  (cytosol)
   Genes: nanA

78. N-acetyl-D-mannosamine kinase, EC 2.7.1.60
   N-Acetyl-D-mannosamine + ATP => N-Acetyl-D-mannosamine 6-phosphate + ADP + H+  (cytosol)
   Genes: nanK

79. Adenosine hydrolase, EC 3.2.2.1, 3.2.2.7, 3.2.2.8
   Adenosine + H2O => Adenine + D-Ribose  (cytosol)
   Genes: rihC

80. Ribokinase, EC 2.7.1.15
   ATP + D-Ribose => ADP + H+ + Alpha-D-Ribose 5-phosphate  (cytosol)
   Genes: rbsK Closed in the default model.

81. Phosphopentomutase, EC 5.4.2, 5.4.2.2, 5.4.2.7
   Alpha-D-Ribose 1-phosphate <=> Alpha-D-Ribose 5-phosphate  (cytosol)
   Genes: deoB

82. Ribose 5-phosphate phosphatase
   H2O + Alpha-D-Ribose 5-phosphate => Phosphate + D-Ribose  (cytosol)
   Genes: ybiV or yqaB or umpH or hxpA or yidA

83. Aldehyde dehydrogenase (phenylacetaldehyde, NAD), EC 1.2.1.39, 1.2.1.5
   H2O + NAD+ + Phenylacetaldehyde => 2 H+ + NADH + Phenylacetic acid  (cytosol)
   Genes: feaB Closed in the default model.

84. Phenylacetate-CoA ligase, EC 6.2.1.30
   ATP + CoA + Phenylacetic acid => AMP + Phenylacetyl-CoA + Diphosphate  (cytosol)
   Genes: paaK

85. Ring 1,2-phenylacetyl-CoA epoxidase (NADPH)
   1.00081 H+ + 1.00098 NADPH + 1.00107 O2 + Phenylacetyl-CoA => 0.00089616 Hydrogen peroxide + H2O + 1.00098 NADP+ + 0.000169082 Superoxide anion + Ring 1,2-epoxyphenylacetyl-CoA  (cytosol)
   Genes: paaD and paaA and paaE and paaB and paaC

86. Carbon-phosphorous lyase
   0.00225106 H+ + 0.00083456 NADH + 0.000126312 O2 + 0.0014165 Superoxide anion + ?-D-ribose-1-methylphosphonate 5-phosphate => Methane + 0.00154281 Hydrogen peroxide + 0.00083456 NAD+ + 5-phospho-?-D-ribose 1,2-cyclic phosphate  (cytosol)
   Genes: phnJ

87. 5-phospho-?-D-ribosyl 1,2-cyclic phosphate phosphodiesterase
   H2O + 5-phospho-?-D-ribose 1,2-cyclic phosphate => H+ + D-Ribose 1,5-bisphosphate  (cytosol)
   Genes: phnP

88. Ribose-1,5-bisphosphokinase, EC 2.7.4.23
   ATP + D-Ribose 1,5-bisphosphate => ADP + 5-Phospho-alpha-D-ribose 1-diphosphate  (cytosol)
   Genes: phnN

89. Ring 1,2-epoxyphenylacetyl-CoA isomerase (oxepin-CoA forming)
   Ring 1,2-epoxyphenylacetyl-CoA <=> 2-oxepin-2(3H)-ylideneacetyl-CoA  (cytosol)
   Genes: paaG

90. Oxepin-CoA hydrolase/ 3-oxo-5,6-dehydrosuberyl-CoA semialdehyde dehydrogenase (NADP+)
   2-oxepin-2(3H)-ylideneacetyl-CoA + 2 H2O + NADP+ => 3-oxo-5,6-dehydrosuberyl-CoA + 2 H+ + NADPH  (cytosol)
   Genes: paaZ

91. 3-oxo-5,6-dehydrosuberyl-CoA thiolase, EC 2.3.1.223
   3-oxo-5,6-dehydrosuberyl-CoA + CoA => 2,3-dehydroadipyl-CoA + Acetyl-CoA  (cytosol)
   Genes: paaJ and paaG

92. 2,3-dehydroadipyl-CoA hydratase, EC 4.2.1.17
   2,3-dehydroadipyl-CoA + H2O <=> (3S)-3-Hydroxyadipyl-CoA  (cytosol)
   Genes: paaF

93. 3-hydroxyadipyl-CoA dehydrogenase (NAD+), EC 1.1.1.157, 1.1.1.35
   (3S)-3-Hydroxyadipyl-CoA + NAD+ <=> H+ + NADH + 3-Oxoadipyl-CoA  (cytosol)
   Genes: paaH

94. Acetyl-CoA:acetoacetyl-CoA transferase, EC 2.8.3.8, 2.8.3.9
   Acetoacetate + Acetyl-CoA => Acetoacetyl-CoA + Acetate  (cytosol)
   Genes: (atoA and atoD) or ydiF

95. Acetyl-CoA:butyrate-CoA transferase, EC 2.8.3.8
   Acetyl-CoA + Butyrate (n-C4:0) => Acetate + Butanoyl-CoA  (cytosol)
   Genes: atoA and atoD Closed in the default model.

96. Acetyl-CoA:hexanoate-CoA transferase, EC 2.8.3.8
   Acetyl-CoA + Hexanoate (n-C6:0) => Acetate + Hexanoyl-CoA (n-C6:0CoA)  (cytosol)
   Genes: atoA and atoD Closed in the default model.

97. Phenylacetyl-CoA thioesterase
   H2O + Phenylacetyl-CoA => CoA + H+ + Phenylacetic acid  (cytosol)
   Genes: paaI

98. Aldehyde dehydrogenase (propanal, NADP)
   H2O + NADP+ + Propanal => 2 H+ + NADPH + Propionate (n-C3:0)  (cytosol)
   Genes: aldB or ahr or yqhD

99. Aldehyde dehydrogenase (butanal, NAD)
   Butanal + H2O + NAD+ => Butyrate (n-C4:0) + 2 H+ + NADH  (cytosol)

100. Allose kinase, EC 2.7.1.55
   D-Allose + ATP => ADP + D-Allose 6-phosphate + H+  (cytosol)
   Genes: alsK

101. Allose 6-phosphate isomerase, EC 5.3.1.6
   D-Allose 6-phosphate => Allulose 6-phosphate  (cytosol)
   Genes: rpiB Closed in the default model.

102. Altronate hydrolase, EC 4.2.1.7
   D-Altronate => 2-Dehydro-3-deoxy-D-gluconate + H2O  (cytosol)
   Genes: uxaA Closed in the default model.

103. 2-dehydro-3-deoxygluconokinase, EC 2.7.1.178, 2.7.1.45
   2-Dehydro-3-deoxy-D-gluconate + ATP => 2-Dehydro-3-deoxy-D-gluconate 6-phosphate + ADP + H+  (cytosol)
   Genes: kdgK Closed in the default model.

104. L-fucose isomerase, EC 5.3.1.3
   D Arabinose => D-Ribulose  (cytosol)
   Genes: fucI Closed in the default model.

105. L-arabinose isomerase, EC 5.3.1.4, 5.3.1.5
   L-Arabinose => L-Ribulose  (cytosol)
   Genes: araA Closed in the default model.

106. L-ribulokinase (L-ribulose), EC 2.7.1.16
   ATP + L-Ribulose => ADP + H+ + L-Ribulose 5-phosphate  (cytosol)
   Genes: araB Closed in the default model.

107. L-ribulose-phosphate 4-epimerase, EC 5.1.3.4
   L-Ribulose 5-phosphate <=> D-Xylulose 5-phosphate  (cytosol)
   Genes: araD or ulaF or sgbE

108. ?-D-ribose 1-methylphosphonate 5-triphosphate synthase
   ATP + Methylphosphonic acid => Adenine + ?-D-ribose-1-methylphosphonate-5-triphosphate  (cytosol)
   Genes: phnL and phnH and phnI and phnG

109. RPnTP hydrolase
   H2O + ?-D-ribose-1-methylphosphonate-5-triphosphate => H+ + Diphosphate + ?-D-ribose-1-methylphosphonate 5-phosphate  (cytosol)
   Genes: phnM

110. L-ascorbate 6-phosphate lactonase, EC 3.1.1, 3.1.1.-
   L-ascorbate-6-phosphate + H2O => 3-keto-L-gulonate-6-phosphate + H+  (cytosol)
   Genes: ulaG

111. 3-keto-L-gulonate 6-phosphate decarboxylase, EC 4.1.1.85
   3-keto-L-gulonate-6-phosphate + H+ => CO2 + L-Xylulose 5-phosphate  (cytosol)
   Genes: ulaD or sgbH

112. L-xylulose 5-phosphate 3-epimerase, EC 5.-.-.-, 5.1.3.22
   L-Xylulose 5-phosphate => L-Ribulose 5-phosphate  (cytosol)
   Genes: ulaE or sgbU

113. 6-phospho-beta-glucosidase
   6-Phospho-beta-D-glucosyl-(1,4)-D-glucose + H2O => D-Glucose 6-phosphate + D-Glucose  (cytosol)
   Genes: chbF or ascB or bglB

114. 3,5-cyclic-nucleotide phosphodiesterase
   Cyclic diguanosine monophosphate + H2O => 5-Phosphoguanylyl(3->5)guanosine + H+  (cytosol)
   Genes: pdeF or dosP or pdeH or pdeR or pdeL

115. 7-?-hydroxysteroid dehydrogenase
   Cholate c + NAD+ => 3?,12?-dihydroxy-7-oxo-5?-cholan-24-oate + H+ + NADH  (cytosol)
   Genes: hdhA

116. Cinnamate dioxygenase, EC 1.14.12.19
   Trans-Cinnamate + H+ + NADH + O2 => Cis-3-(3-carboxyethenyl)-3,5-cyclohexadiene-1,2-diol + NAD+  (cytosol)
   Genes: hcaD and hcaE and hcaC and hcaF Closed in the default model.

117. 2,3-dihydroxycinnamate dehydrogenase, EC 1.3.1.87
   Cis-3-(3-carboxyethenyl)-3,5-cyclohexadiene-1,2-diol + NAD+ => 2,3-dihydroxicinnamic acid + H+ + NADH  (cytosol)
   Genes: hcaB Closed in the default model.

118. NADPH-dependent curcumin reductase
   Curcumin + H+ + NADPH => Dihydrocurcumin + NADP+  (cytosol)
   Genes: curA

119. NADPH-dependent dihydrocurcumin reductase
   Dihydrocurcumin + H+ + NADPH => NADP+ + Tetrahydrocurcumin  (cytosol)
   Genes: curA

120. Cytidine hydrolase, EC 3.2.2.3, 3.2.2.8
   Cytidine + H2O => Cytosine + D-Ribose  (cytosol)
   Genes: rihB or rihA or rihC

121. 2,3-diaminopropionate amonnia lyase, EC 4.3.1.15
   2,3-diaminopropionate + H2O => 2 Ammonium + Pyruvate  (cytosol)
   Genes: ygeX

122. Chito-oligosaccharide mono-deacetylase
   Diacetylchitobiose-6-phosphate + H2O => Acetate + N-monoacetylchitobiose 6'-phosphate  (cytosol)
   Genes: chbG

123. Monoacetylchitobiose-6-phosphate hydrolase
   H2O + N-monoacetylchitobiose 6'-phosphate => N-Acetyl-D-glucosamine 6-phosphate + D-Glucosamine  (cytosol)
   Genes: chbF

124. Dihydropteridine reductase, EC 1.5.1.34
   6,7-Dihydropteridine + 3 H+ + NADPH => NADP+ + 5,6,7,8-tetrahydropteridine  (cytosol)
   Genes: nfsB

125. Dihydropteridine reductase (NADH), EC 1.5.1.34
   6,7-Dihydropteridine + 3 H+ + NADH => NAD+ + 5,6,7,8-tetrahydropteridine  (cytosol)
   Genes: nfsB

126. 2,5-diketo-D-gluconate reductase
   2,5-diketo-D-gluconate + H+ + NADPH => 2-Dehydro-L-gulonate + NADP+  (cytosol)
   Genes: dkgA or dkgB

127. 2-Dehydro-L-gulonate reductase to gluconate (NADH)
   2-Dehydro-L-gulonate + H+ + NADH => D-Gluconate + NAD+  (cytosol)
   Genes: ghrB

128. 5-keto-D-gluconate 5-reductase
   D-Gluconate + NAD+ <=> 5-Dehydro-D-gluconate + H+ + NADH  (cytosol)
   Genes: kduD or idnO

129. 5-dehydro-D-gluconate reductase, EC 1.1.1, 1.1.1.69
   5-Dehydro-D-gluconate + H+ + NADPH => D-Gluconate + NADP+  (cytosol)
   Genes: idnO Closed in the default model.

130. Gluconokinase, EC 2.7.1.12
   ATP + D-Gluconate => 6-Phospho-D-gluconate + ADP + H+  (cytosol)
   Genes: gntK or idnK

131. Phosphogluconate phosphatase
   6-Phospho-D-gluconate + H2O => D-Gluconate + Phosphate  (cytosol)
   Genes: yieH or yqaB

132. L-idonate 5-dehydrogenase, EC 1.1.1.264, 1.1.1.366
   5-Dehydro-D-gluconate + H+ + NADH <=> L-Idonate + NAD+  (cytosol)
   Genes: idnD

133. L-indonate 5-dehydrogenase (NADP), EC 1.1.1.264
   5-Dehydro-D-gluconate + H+ + NADPH => L-Idonate + NADP+  (cytosol)
   Genes: idnD

134. 2-Dehydro-L-gulonate reductase to gluconate (NADPH)
   2-Dehydro-L-gulonate + H+ + NADPH => D-Gluconate + NADP+  (cytosol)
   Genes: ghrB

135. 2-dehydro-L-gulonate reductase (NADH)
   2-Dehydro-L-gulonate + H+ + NADH => L-Idonate + NAD+  (cytosol)
   Genes: ghrB

136. 2-dehydro-L-gulonate reductase (NADPH)
   2-Dehydro-L-gulonate + H+ + NADPH => L-Idonate + NADP+  (cytosol)
   Genes: ghrB

137. 2,5-diketo-D-gluconate reductase (NADH)
   2,5-diketo-D-gluconate + H+ + NADH => 5-Dehydro-D-gluconate + NAD+  (cytosol)
   Genes: ghrB

138. 2,5-diketo-D-gluconate reductase (NADPH), EC 1.1.1, 1.1.1.215
   2,5-diketo-D-gluconate + H+ + NADPH => 5-Dehydro-D-gluconate + NADP+  (cytosol)
   Genes: ghrB

139. 2,3 dioxo-L-gulonate reductase, EC 1.1.1.130
   2,3-Dioxo-L-gulonate + H+ + NADH => 3-Dehydro-L-gulonate + NAD+  (cytosol)
   Genes: yiaK Closed in the default model.

140. 3-keto-L-gulonate kinase, EC 2.7.1.53
   3-Dehydro-L-gulonate + ATP => 3-keto-L-gulonate-6-phosphate + ADP + H+  (cytosol)
   Genes: lyxK

141. D(-)-tartrate dehydratase, EC 4.2.1.81
   D-tartrate => H2O + Oxaloacetate  (cytosol)
   Genes: fumB

142. D-xylonate dehydratase
   D-Xylonate <=> 2-dehydro-3-deoxy-D-arabinonate + H2O  (cytosol)
   Genes: yagF or yjhG

143. Erythrose-4-phosphate phosphatase
   D-Erythrose 4-phosphate + H2O => D-erythrose + Phosphate  (cytosol)
   Genes: ybiV or hxpA or yqaB or yigL or hxpB

144. D-fructose 1-phosphate phosphatase
   D-Fructose 1-phosphate + H2O => D-Fructose + Phosphate  (cytosol)
   Genes: yqaB or hxpA or ybiV or yidA

145. L-fucose isomerase, EC 5.3.1.3
   L-Fucose => L-fuculose  (cytosol)
   Genes: fucI Closed in the default model.

146. L-fuculokinase, EC 2.7.1.51
   ATP + L-fuculose => ADP + L-Fuculose 1-phosphate + H+  (cytosol)
   Genes: fucK Closed in the default model.

147. Fructose-1-phosphate kinase, EC 2.7.1.56
   ATP + D-Fructose 1-phosphate => ADP + D-Fructose 1,6-bisphosphate + H+  (cytosol)
   Genes: fruK

148. Fructoselysine 3-epimerase
   Psicoselysine <=> Fructoselysine  (cytosol)
   Genes: frlC

149. Fructoselysine Kinase
   ATP + Fructoselysine => ADP + Fructoselysine Phosphate + H+  (cytosol)
   Genes: frlD

150. Glycerol-2-phosphate phosphatase, EC 3.1.3.19
   Glycerol 2-phosphate + H2O => Glycerol + Phosphate  (cytosol)
   Genes: suhB

151. Glycerol 2-phosphate phosphatase (periplasmic), EC 3.1.3.19
   Glycerol 2-phosphate + H2O => Glycerol + Phosphate  (periplasm)
   Genes: aphA or phoA

152. Galactarate dehydratase, EC 4.2.1.42
   D-Galactarate => 5-Dehydro-4-deoxy-D-glucarate + H2O  (cytosol)
   Genes: garD Closed in the default model.

153. 5-dehydro-4-deoxyglucarate aldolase, EC 4.1.2.20
   5-Dehydro-4-deoxy-D-glucarate => 2-Hydroxy-3-oxopropanoate + Pyruvate  (cytosol)
   Genes: garL Closed in the default model.

154. Hydroxypyruvate isomerase, EC 5.3.1.22
   Hydroxypyruvate <=> 2-Hydroxy-3-oxopropanoate  (cytosol)
   Genes: hyi

155. Tartronate semialdehyde reductase, EC 1.1.1, 1.1.1.60
   2-Hydroxy-3-oxopropanoate + H+ + NADH => (R)-Glycerate + NAD+  (cytosol)
   Genes: glxR or garR Closed in the default model.

156. L-galactonate oxidoreductase, EC 1.1.1.
   L-Galactonate + NAD+ => H+ + NADH + D-Tagaturonate  (cytosol)
   Genes: lgoD

157. Galactonate dehydratase, EC 4.2.1.140, 4.2.1.6
   D-Galactonate => 2-Dehydro-3-deoxy-D-galactonate + H2O  (cytosol)
   Genes: dgoD

158. 2-dehydro-3-deoxygalactonokinase, EC 2.7.1.178, 2.7.1.58
   2-Dehydro-3-deoxy-D-galactonate + ATP => 2-Dehydro-3-deoxy-D-galactonate 6-phosphate + ADP + H+  (cytosol)
   Genes: dgoK Closed in the default model.

159. Aldose-1-epimerase, EC 5.1.3.3
   Beta D-Galactose => D-Galactose  (periplasm)
   Genes: galM

160. A-galactosidase (melibiose), EC 3.2.1.22
   H2O + Melibiose => D-Galactose + D-Glucose  (cytosol)
   Genes: melA Closed in the default model.

161. Galactokinase, EC 2.7.1.6
   ATP + D-Galactose <=> ADP + Alpha-D-Galactose 1-phosphate + H+  (cytosol)
   Genes: galK

162. Glucarate dehydratase, EC 4.2.1.40
   D-Glucarate => 5-Dehydro-4-deoxy-D-glucarate + H2O  (cytosol)
   Genes: gudX or gudD

163. Galactitol-1-phosphate dehydrogenase, EC 1.1.1.251, 1.1.1.
   Galactitol 1-phosphate + NAD+ <=> H+ + NADH + D-Tagatose 6-phosphate  (cytosol)
   Genes: gatD

164. Phosphofructokinase, EC 2.7.1.11, 2.7.1.144, 2.7.1.56
   ATP + D-Tagatose 6-phosphate => ADP + H+ + D-Tagatose 1,6-biphosphate  (cytosol)
   Genes: pfkA

165. Glucuronate isomerase (D-galacturonate), EC 5.3.1.12
   D-Galacturonate => D-Tagaturonate  (cytosol)
   Genes: uxaC Closed in the default model.

166. Hydroxyphenylacetyl-CoA thioesterase
   3,4-dihydroxyphenylacetyl-CoA + H2O => 3-4-Dihydroxyphenylacetate + CoA + H+  (cytosol)
   Genes: paaI

167. 3-phosphohydroxypyruvate phosphatase
   3-Phosphohydroxypyruvate + H2O => Hydroxypyruvate + Phosphate  (cytosol)
   Genes: nudL

168. Hydroxypyruvate reductase (NADH), EC 1.1.1.26, 1.1.1.29, 1.1.1.81
   H+ + Hydroxypyruvate + NADH => (R)-Glycerate + NAD+  (cytosol)
   Genes: ghrA or ghrB

169. Hydroxypyruvate reductase (NADPH), EC 1.1.1, 1.1.1.79, 1.1.1.81
   H+ + Hydroxypyruvate + NADPH => (R)-Glycerate + NADP+  (cytosol)
   Genes: ghrA or ghrB

170. Myo-Inositol:oxygen oxidoreductase, EC 1.13.99.1
   Myo-Inositol + O2 <=> D-Glucuronate + H2O + H+  (cytosol)
   Genes: yhiJ

171. Glucuronate isomerase (D-glucuronate), EC 5.3.1.12
   D-Glucuronate => D-Fructuronate  (cytosol)
   Genes: uxaC Closed in the default model.

172. Mannonate oxidoreductase, EC 1.1.1.57
   D-Mannonate + NAD+ <=> D-Fructuronate + H+ + NADH  (cytosol)
   Genes: uxuB

173. B-galactosidase, EC 3.2.1.108, 3.2.1.23
   H2O + Lactose => D-Galactose + D-Glucose  (cytosol)
   Genes: lacZ Closed in the default model.

174. B-galactosidase, EC 3.2.1.108, 3.2.1.23
   H2O + Lactose => D-Galactose + D-Glucose  (periplasm)
   Genes: bglX

175. Lyxose isomerase, EC 5.3.1.-
   L-Lyxose => L-Xylulose  (cytosol)
   Genes: rhaA Closed in the default model.

176. L-xylulokinase, EC 2.7.1.53
   ATP + L-Xylulose => ADP + H+ + L-Xylulose 5-phosphate  (cytosol)
   Genes: araB or lyxK

177. Mannitol-1-phosphate 5-dehydrogenase, EC 1.1.1.17
   D-Mannitol 1-phosphate + NAD+ => D-Fructose 6-phosphate + H+ + NADH  (cytosol)
   Genes: mtlD Closed in the default model.

178. Malate decarboxylating oxidoreductase (decarboxylating), EC 1.1.1.83
   D-Malate + NAD+ => CO2 + NADH + Pyruvate  (cytosol)
   Genes: dmlA

179. 2-O-alpha-mannosyl-6-phosphate-D-glycerate hydrolase, EC 3.2.1.170
   H2O + 2(alpha-D-Mannosyl-6-phosphate)-D-glycerate => (R)-Glycerate + D-Mannose 6-phosphate  (cytosol)
   Genes: mngB

180. Mannose 6-phosphate phosphatase
   H2O + D-Mannose 6-phosphate => D-Mannose + Phosphate  (cytosol)
   Genes: ybiV or hxpB or yidA or yigL

181. Hexokinase (D-mannose:ATP), EC 2.7.1.1, 2.7.1.7
   ATP + D-Mannose => ADP + H+ + D-Mannose 6-phosphate  (cytosol)

182. Phosphomannomutase, EC 5.4.2.8
   D-Mannose 1-phosphate <=> D-Mannose 6-phosphate  (cytosol)
   Genes: cpsG

183. 1-O-Methyl-Beta-D-glucuronidase
   H2O + 1-O-methyl-Beta-D-glucuronate => D-Glucuronate + Methanol  (cytosol)
   Genes: uidA

184. D-mannonate hydrolyase, EC 4.2.1.8
   D-Mannonate => 2-Dehydro-3-deoxy-D-gluconate + H2O  (cytosol)
   Genes: uxuA

185. 2-Oxobutanoate formate lyase, EC 2.3.1, 2.3.1.54
   2-Oxobutanoate + CoA + 0.000128862 NADH + 0.000254949 O2 => Formate + 2.77413e-06 Hydrogen peroxide + 0.000123314 H+ + 0.000128862 NAD+ + 0.000252175 Superoxide anion + Propanoyl-CoA  (cytosol)
   Genes: ((pflA and pflB) and grcA) or (pflA and pflB) or (pflA and tdcE) Closed in the default model.

186. Formyl-CoA Transferase, EC 2.8.3.16
   Formyl-CoA(4-) + Oxalate <=> Formate + Oxalyl-CoA  (cytosol)
   Genes: frc

187. Oxalyl-CoA decarboxylase, EC 4.1.1.8
   H+ + Oxalyl-CoA => CO2 + Formyl-CoA(4-)  (cytosol)
   Genes: oxc

188. Phosphoglycolate phosphatase, EC 3.1.3.18
   2-Phosphoglycolate + H2O => Glycolate + Phosphate  (cytosol)
   Genes: gph

189. Glycolate oxidase
   1.00082 Glycolate + 0.000923029 O2 + Ubiquinone-8 => 1.00082 Glyoxylate + 0.000724013 Hydrogen peroxide + 0.000199016 H+ + 0.000199016 Superoxide anion + Ubiquinol-8  (cytosol)
   Genes: glcD and glcE and glcF

190. Glycolate oxidase
   1.00084 Glycolate + Menaquinone 8 + 0.00097624 O2 => 1.00084 Glyoxylate + 0.000700696 Hydrogen peroxide + 0.000275544 H+ + Menaquinol 8 + 0.000275544 Superoxide anion  (cytosol)
   Genes: glcD and glcE and glcF

191. Glycolate oxidase
   2-Demethylmenaquinone 8 + 1.0008 Glycolate + 0.000938739 O2 => 2-Demethylmenaquinol 8 + 1.0008 Glyoxylate + 0.000669087 Hydrogen peroxide + 0.000269652 H+ + 0.000269652 Superoxide anion  (cytosol)
   Genes: glcD and glcE and glcF

192. Phenylhydantoinase
   Phenylhydantoin + H2O => Phenylureidoacetic acid  (cytosol)
   Genes: hyuA

193. Phytase (periplasm)
   6 H2O + Myo-Inositol hexakisphosphate => Myo-Inositol + 6 Phosphate  (periplasm)
   Genes: appA

194. Propane-1,2-diol:NADP+ 1-oxidoreductase, EC 1.1.1
   H+ + D-Lactaldehyde + NADPH => (R)-Propane-1,2-diol + NADP+  (cytosol)
   Genes: yahK

195. Phosphopentomutase 2 (deoxyribose), EC 5.4.2.7
   2-Deoxy-D-ribose 1-phosphate <=> 2-Deoxy-D-ribose 5-phosphate  (cytosol)
   Genes: deoB

196. Deoxyribose-phosphate aldolase, EC 4.1.2.4
   2-Deoxy-D-ribose 5-phosphate => Acetaldehyde + Glyceraldehyde 3-phosphate  (cytosol)
   Genes: deoC

197. Phenylpropanoate Dioxygenase, EC 1.14.12.19
   1.00059 H+ + 1.00092 NADH + 1.00108 O2 + Phenylpropanoate => Cis-3-(3-carboxyethyl)-3,5-cyclohexadiene-1,2-diol + 0.000755101 Hydrogen peroxide + 1.00092 NAD+ + 0.000325952 Superoxide anion  (cytosol)
   Genes: hcaD and hcaE and hcaC and hcaF Closed in the default model.

198. 2,3-dihydroxyphenylpropionate dehydrogenase, EC 1.3.1.87
   Cis-3-(3-carboxyethyl)-3,5-cyclohexadiene-1,2-diol + NAD+ => 3-(2,3-Dihydroxyphenyl)propanoate + H+ + NADH  (cytosol)
   Genes: hcaB Closed in the default model.

199. Ribose 1-phosphokinase
   ATP + Alpha-D-Ribose 1-phosphate => ADP + H+ + D-Ribose 1,5-bisphosphate  (cytosol)

200. Ribose 5-phosphate phosphatase
   H2O + Alpha-D-Ribose 5-phosphate => Phosphate + D-Ribose  (periplasm)
   Genes: aphA or phoA

201. L-rhamnonate dehydratase
   L-rhamnonate <=> H2O + 2-dehydro-3-deoxy-L-rhamnonate  (cytosol)
   Genes: rhmD

202. L-rhamnose isomerase, EC 5.3.1.14
   L-Rhamnose => L-Rhamnulose  (cytosol)
   Genes: rhaA Closed in the default model.

203. Rhamnulokinase, EC 2.7.1.5
   ATP + L-Rhamnulose => ADP + H+ + L-Rhamnulose 1-phosphate  (cytosol)
   Genes: rhaB Closed in the default model.

204. Rhamnulose-1-phosphate aldolase, EC 4.1.2.19
   L-Rhamnulose 1-phosphate => Dihydroxyacetone phosphate + L-Lactaldehyde  (cytosol)
   Genes: rhaD Closed in the default model.

205. Ribulose-5-Phosphate Phosphatase
   H2O + D-Ribulose 5-phosphate => Phosphate + D-Ribulose  (cytosol)
   Genes: hxpA

206. Sorbitol-6-phosphate dehydrogenase, EC 1.1.1.140
   NAD+ + D-Sorbitol 6-phosphate => D-Fructose 6-phosphate + H+ + NADH  (cytosol)
   Genes: srlD Closed in the default model.

207. Sulfoquinovosidase
   H2O + 1-(?-D-sulfoquinovosyl)glycerol => Glycerol + Sulphoquinovose  (cytosol)
   Genes: yihQ

208. Sulfoquinovose isomerase
   Sulphoquinovose => 6-deoxy-6-sulphofructose  (cytosol)
   Genes: yihS

209. 6-deoxy-6-sulfofructose kinase
   ATP + 6-deoxy-6-sulphofructose => ADP + H+ + 6-deoxy-6-sulphofructose 1-phosphate  (cytosol)
   Genes: yihV

210. 6-deoxy-6-sulfofructose-1-phosphate aldolase
   6-deoxy-6-sulphofructose 1-phosphate => Dihydroxyacetone phosphate + Sulpholactaldehyde  (cytosol)
   Genes: yihT

211. 3-sulfolactaldehyde reductase
   H+ + NADH + Sulpholactaldehyde => 2,3-Dihydroxypropane-1-sulfonate + NAD+  (cytosol)
   Genes: yihU

212. Tagaturonate reductase, EC 1.1.1.58
   D-Altronate + NAD+ => H+ + NADH + D-Tagaturonate  (cytosol)
   Genes: uxaB Closed in the default model.

213. L(+)-tartrate dehydratase, EC 4.2.1.32
   0.000121431 NADH + 0.000240052 O2 + L-tartrate => 2.80955e-06 Hydrogen peroxide + H2O + 0.000115812 H+ + 0.000121431 NAD+ + 0.000237242 Superoxide anion + Oxaloacetate  (cytosol)
   Genes: ttdB and ttdA Closed in the default model.

214. Taurine dioxygenase, EC 1.14.11.17
   2-Oxoglutarate + O2 + Taurine => Aminoacetaldehyde + CO2 + H+ + Sulfite + Succinate  (cytosol)
   Genes: tauD Closed in the default model.

215. Alpha,alpha-trehalase (periplasm), EC 3.2.1.28
   H2O + Trehalose => 2 D-Glucose  (periplasm)
   Genes: treA Closed in the default model.

216. UDP-N-acetyl-D-galactosamine pyrophosphohydrolase (periplasm), EC 3.6.1.45
   H2O + UDP-N-acetyl-D-galactosamine => N-Acetyl-D-galactosamine 1-phosphate + 2 H+ + UMP  (periplasm)
   Genes: ushA

217. N-acetyl-D-galactosamine 1-phosphatase (periplasm), EC 3.1.3.10
   N-Acetyl-D-galactosamine 1-phosphate + H2O => N-Acetyl-D-galactosamine + Phosphate  (periplasm)

218. UDP-N-acetyl-D-glucosamine pyrophosphohydrolase (periplasm), EC 3.6.1.45
   H2O + UDP-N-acetyl-D-glucosamine => N-Acetyl-D-glucosamine 1-phosphate + 2 H+ + UMP  (periplasm)
   Genes: ushA

219. N-acetyl-D-glucosamine 1-phosphatase (periplasm), EC 3.1.3.10
   N-Acetyl-D-glucosamine 1-phosphate + H2O => N-Acetyl-D-glucosamine + Phosphate  (periplasm)

220. UDPgalactose pyrophosphohydrolase, EC 3.6.1.45
   H2O + UDPgalactose => Alpha-D-Galactose 1-phosphate + 2 H+ + UMP  (periplasm)
   Genes: ushA

221. D-galactose 1-phosphatase, EC 3.1.3.94
   Alpha-D-Galactose 1-phosphate + H2O => D-Galactose + Phosphate  (periplasm)
   Genes: agp

222. UDPglucose pyrophosphohydrolase, EC 3.6.1.45, 3.6.1.8, 3.6.1.9
   H2O + UDPglucose => D-Glucose 1-phosphate + 2 H+ + UMP  (periplasm)
   Genes: ushA

223. UDP-D-glucuronate pyrophosphohydrolase (periplasm)
   H2O + UDP-D-glucuronate => D-Glucuronate 1-phosphate + 2 H+ + UMP  (periplasm)
   Genes: ushA

224. Glucuronate 1-phosphate phosphatase (periplasm)
   D-Glucuronate 1-phosphate + H2O => D-Glucuronate + Phosphate  (periplasm)

225. Ureidoglycolate dehydrogenase, EC 1.1.1.154, 1.1.1.350
   NAD+ + (-)-Ureidoglycolate => H+ + NADH + Oxalureate  (cytosol)
   Genes: allD

226. Uridine hydrolase, EC 3.2.2.3
   H2O + Uridine => D-Ribose + Uracil  (cytosol)
   Genes: rihB or rihA or rihC

227. Xylose isomerase, EC 5.3.1.5
   D-Xylose => D-Xylulose  (cytosol)
   Genes: xylA Closed in the default model.

228. Xylulokinase, EC 2.7.1.17
   ATP + D-Xylulose => ADP + H+ + D-Xylulose 5-phosphate  (cytosol)
   Genes: araB or xylB Closed in the default model.

229. Gamma-glutamyl-gamma aminobutyric acid dehydrogenase, EC 1.2.1.-
   Gamma-glutamyl-gamma-butyraldehyde + H2O + NADP+ <=> Gamma-glutamyl-gamma aminobutyric acid + 2 H+ + NADPH  (cytosol)
   Genes: puuC

230. Gamma-glutamyl-gamma-aminobutyric acid hydrolase, EC 3.5.1.94
   Gamma-glutamyl-gamma aminobutyric acid + H2O => 4-Aminobutanoate + L-Glutamate  (cytosol)
   Genes: puuD

231. Gamma glutamyl putrescine synthase, EC 6.3.1.11
   ATP + L-Glutamate + Putrescine => ADP + Gamma-glutamyl-putrescine + H+ + Phosphate  (cytosol)
   Genes: puuA

232. Gamma glutamyl putrescine oxidase
   Gamma-glutamyl-putrescine + H2O + O2 => Gamma-glutamyl-gamma-butyraldehyde + Hydrogen peroxide + Ammonium  (cytosol)
   Genes: puuB

Genes: yqhD, yjhH, yagE, ghrB, yigL, hxpB, hxpA, cof, yghU, yfcG, paaY, mhpA, puuC, lyxK, yihU, idnO, kduD, yihV, yihT, kdsD, gutQ, amyA, malS, bglA, bglB, ascB, atoA, atoD, ydiF, acs, prpE, murQ, nanA, rihC, nagA, adhP, adhE, feaB, aldB, yghA, ybbO, ahr, yqaB, alsK, rpiB, alsE, uxaA, malQ, nanE, nanK, fucI, araA, phnL, phnH, phnI, phnG, ulaG, chbF, pdeF, dosP, pdeH, pdeR, pdeL, hdhA, hcaD, hcaE, hcaC, hcaF, phnJ, curA, rihB, rihA, ygeX, chbG, dgoK, kdgK, dgoA, paaF, dhaK, dhaM, ptsI, ptsH, dhaL, hcaB, mhpB, nfsB, dkgA, dkgB, yiaK, deoC, fumB, yagF, yjhG, ybiV, yidA, fucK, ygbL, fucA, frc, fruK, frlB, frlC, frlD, suhB, aphA, phoA, gpsA, umpH, nagB, agp, garD, lgoD, dgoD, galK, galM, melA, puuD, puuB, puuA, maa, garL, gudX, gudD, gatD, gldA, glcD, glcE, glcF, glpK, gntK, idnK, yieH, uxaC, paaH, mak, mhpC, mhpE, paaI, hyi, nudL, ghrA, idnD, yhiJ, ulaD, sgbH, lacZ, bglX, aldA, fucO, yahK, yfaU, rhaA, mtlD, dmlA, manA, uxuB, mngB, prpD, prpB, prpC, uidA, acnB, malZ, malP, scpB, scpA, uxuA, pflA, pflB, grcA, tdcE, mhpD, oxc, paaZ, paaJ, paaG, paaD, paaA, paaE, paaB, paaC, paaK, yhdH, pfkA, gph, pgm, ycjU, hyuA, appA, cpsG, tdcD, scpC, deoB, phnP, pta, phnN, rbsK, araB, araD, ulaF, sgbE, rhmD, rhaB, rhaD, phnM, srlD, yihQ, yihS, uxaB, ttdB, ttdA, tauD, kbaZ, kbaY, gatZ, gatY, treC, otsB, otsA, treF, treA, glxR, garR, ushA, galE, galT, allD, ulaE, sgbU, xylA, xylB

Subsystem: Alternate Carbon Metabolism